Biosynthesis of cofactors - Pseudomonas syringae pv. tomato DC3000 (part 2 of 2)
KEGG pathway pst01240
Organism: Pseudomonas syringae pv. tomato DC3000 (Prokaryotes > Bacteria > other Gammaproteobacteria > Pseudomonas)
Genes are placed on KEGG's reference pathway by orthology. The organism may not use every step.

Molybdenum cofactor biosynthesis, GTP => molybdenum cofactor (module M00880, complete in this genome):
Step 2: (8S)-3',8-Cyclo-7,8-dihydroguanosine 5'-triphosphate => Precursor Z. (8S)-3',8-Cyclo-7,8-dihydroguanosine 5'-triphosphate + H2O <=> Precursor Z + Diphosphate (R11372, EC 4.6.1.17). Catalysed by cyclic pyranopterin monophosphate synthase: moaC (PSPTO_1247).
Step 3: Precursor Z => Molybdopterin. Precursor Z + 2 Thiocarboxy-[sulfur-carrier protein] <=> Molybdopterin + 2 Sulfur-carrier protein (R09395, EC 2.8.1.12). Catalysed by molybdopterin synthase catalytic subunit: moaE (PSPTO_1249).
Step 4: Molybdopterin => Adenylated molybdopterin. ATP + Molybdopterin <=> Diphosphate + Adenylated molybdopterin (R09726, EC 2.7.7.75). Catalysed by molybdopterin adenylyltransferase: moaB (PSPTO_2352).
Step 5: Adenylated molybdopterin => Molybdoenzyme molybdenum cofactor. Adenylated molybdopterin + Molybdate <=> Molybdoenzyme molybdenum cofactor + AMP + H2O (R09735, EC 2.10.1.1). Catalysed by molybdopterin molybdotransferase: moeA (PSPTO_2353).

Adenine ribonucleotide biosynthesis, IMP => ADP,ATP (module M00049, complete in this genome):
Step 1: IMP => N6-(1,2-Dicarboxyethyl)-AMP. GTP + IMP + L-Aspartate <=> GDP + Orthophosphate + N6-(1,2-Dicarboxyethyl)-AMP (R01135, EC 6.3.4.4). Catalysed by adenylosuccinate synthase: purA (PSPTO_4937).
Step 2: N6-(1,2-Dicarboxyethyl)-AMP => AMP. N6-(1,2-Dicarboxyethyl)-AMP <=> Fumarate + AMP (R01083, EC 4.3.2.2). Catalysed by adenylosuccinate lyase: purB (PSPTO_3360).
Step 3: AMP => ADP. ATP + AMP <=> 2 ADP (R00127, EC 2.7.4.3). Catalysed by adenylate kinase: adk (PSPTO_1509).
Step 4: ADP => ATP. ATP + NDP <=> ADP + Nucleoside triphosphate (R00331, EC 2.7.4.6). Catalysed by nucleoside-diphosphate kinase: ndk.

Lipoic acid biosynthesis, plants and bacteria, octanoyl-ACP => dihydrolipoyl-E2/H (module M00881, complete in this genome):
Step 1: Octanoyl-[acp] => [Lipoyl-carrier protein E2]-N6-octanoyl-L-lysine. Octanoyl-[acp] + Lipoyl-carrier protein E2 <=> [Lipoyl-carrier protein E2]-N6-octanoyl-L-lysine + Acyl-carrier protein (R12427, EC 2.3.1.181). Catalysed by lipoyl(octanoyl) transferase: lipB (PSPTO_4819).
Step 2: [Lipoyl-carrier protein E2]-N6-octanoyl-L-lysine => Enzyme N6-(dihydrolipoyl)lysine. [Lipoyl-carrier protein E2]-N6-octanoyl-L-lysine + [Fe-S] cluster scaffold protein carrying a [4Fe-4S]2+ cluster + 2 S-Adenosyl-L-methionine + 2 Reduced [2Fe-2S] ferredoxin + 8 H+ <=> Enzyme N6-(dihydrolipoyl)lysine + [Fe-S] cluster scaffold protein + 2 Hydrogen sulfide + 4 Fe2+ + 2 L-Methionine + 2 5'-Deoxyadenosine + 2 Oxidized [2Fe-2S] ferredoxin (R12423, EC 2.8.1.8). Catalysed by lipoyl synthase: lipA (PSPTO_4818).
Step 3: From the substrate of step 1: Octanoyl-[acp] => [Glycine cleavage system H]-N6-octanoyl-L-lysine. Octanoyl-[acp] + Glycine cleavage system H <=> [Glycine cleavage system H]-N6-octanoyl-L-lysine + Acyl-carrier protein (R12428, EC 2.3.1.181). Catalysed by lipoyl(octanoyl) transferase: lipB.
Step 4: [Glycine cleavage system H]-N6-octanoyl-L-lysine => Dihydrolipoylprotein. [Glycine cleavage system H]-N6-octanoyl-L-lysine + [Fe-S] cluster scaffold protein carrying a [4Fe-4S]2+ cluster + 2 S-Adenosyl-L-methionine + 2 Reduced [2Fe-2S] ferredoxin + 8 H+ <=> Dihydrolipoylprotein + [Fe-S] cluster scaffold protein + 2 Hydrogen sulfide + 4 Fe2+ + 2 L-Methionine + 2 5'-Deoxyadenosine + 2 Oxidized [2Fe-2S] ferredoxin (R12424, EC 2.8.1.8). Catalysed by lipoyl synthase: lipA.

Glutathione biosynthesis, glutamate => glutathione (module M00118, complete in this genome):
Step 1: L-Glutamate => gamma-L-Glutamyl-L-cysteine. ATP + L-Glutamate + L-Cysteine <=> ADP + Orthophosphate + gamma-L-Glutamyl-L-cysteine (R00894, EC 6.3.2.2). Catalysed by glutamate---cysteine ligase: gshA (PSPTO_0325).
Step 2: gamma-L-Glutamyl-L-cysteine => Glutathione. ATP + gamma-L-Glutamyl-L-cysteine + Glycine <=> ADP + Orthophosphate + Glutathione (R00497, EC 6.3.2.3). Catalysed by glutathione synthase: gshB (PSPTO_5035).

Cobalamin biosynthesis, anaerobic, uroporphyrinogen III => sirohydrochlorin => cobyrinate a,c-diamide (module M00924, partly present):
Step 1: Uroporphyrinogen III => Precorrin 2. Reaction R03194 (cysG, cobA, PSPTO_0130), as in step 6 of module M00846.
Step 2: Precorrin 2 => Sirohydrochlorin. Reaction R03947 (cysG), as in step 7 of module M00846.
Step 3: Sirohydrochlorin => Cobalt-sirohydrochlorin. Reaction R05807. No gene is listed for this step.
Step 4: Cobalt-sirohydrochlorin => Cobalt-factor III. Cobalt-sirohydrochlorin + S-Adenosyl-L-methionine <=> Cobalt-factor III + S-Adenosyl-L-homocysteine (R05808, EC 2.1.1.151). Catalysed by precorrin-2/cobalt-factor-2 C20-methyltransferase: cobI (PSPTO_4875).
Step 5: Cobalt-factor III => Cobalt-precorrin 4. S-Adenosyl-L-methionine + Cobalt-factor III + Reduced acceptor <=> S-Adenosyl-L-homocysteine + Cobalt-precorrin 4 + Acceptor (R11580, EC 2.1.1.272). Catalysed by cobalt-precorrin 5A hydrolase / cobalt-factor III methyltransferase / precorrin-3B C17-methyltransferase: PSPTO_4874.
Step 6: Cobalt-precorrin 4 => Cobalt-precorrin 5A. Cobalt-precorrin 4 + S-Adenosyl-L-methionine <=> Cobalt-precorrin 5A + S-Adenosyl-L-homocysteine (R05810, EC 2.1.1.271). Catalysed by precorrin-4/cobalt-precorrin-4 C11-methyltransferase: cobM (PSPTO_3154).
Step 7: Cobalt-precorrin 5A => Cobalt-precorrin 5B. Cobalt-precorrin 5A + H2O <=> Cobalt-precorrin 5B + Acetaldehyde (R07772, EC 3.7.1.12). Catalysed by cobalt-precorrin 5A hydrolase / cobalt-factor III methyltransferase / precorrin-3B C17-methyltransferase: PSPTO_4874.
Step 8: Cobalt-precorrin 5B => Cobalt-precorrin 6. Cobalt-precorrin 5B + S-Adenosyl-L-methionine <=> Cobalt-precorrin 6 + S-Adenosyl-L-homocysteine (R07773, EC 2.1.1.195). Catalysed by cobalt-precorrin-5B (C1)-methyltransferase: cbiD (PSPTO_4879).
Step 9: Cobalt-precorrin 6 => Cobalt-dihydro-precorrin 6. Cobalt-precorrin 6 + NADH + H+ <=> Cobalt-dihydro-precorrin 6 + NAD+ (R05812, EC 1.3.1.106). Catalysed by precorrin-6A/cobalt-precorrin-6A reductase: PSPTO_4880.
Step 10: Cobalt-dihydro-precorrin 6 => Cobalt-precorrin 7. Cobalt-dihydro-precorrin 6 + S-Adenosyl-L-methionine <=> Cobalt-precorrin 7 + S-Adenosyl-L-homocysteine + CO2 (R07774, EC 2.1.1.196). Catalysed by precorrin-6B C5,15-methyltransferase / cobalt-precorrin-6B C5,C15-methyltransferase: cobL (PSPTO_4878).
Step 11: Cobalt-precorrin 7 => Cobalt-precorrin 8. Cobalt-precorrin 7 + S-Adenosyl-L-methionine <=> Cobalt-precorrin 8 + S-Adenosyl-L-homocysteine (R07775, EC 2.1.1.289). Catalysed by precorrin-6B C5,15-methyltransferase / cobalt-precorrin-6B C5,C15-methyltransferase: cobL.
Step 12: Cobalt-precorrin 8 <=> Cobyrinate (R05814, EC 5.4.99.60). Catalysed by precorrin-8X/cobalt-precorrin-8 methylmutase: cobH (PSPTO_4876).
Step 13: Cobyrinate => Cob(II)yrinate a,c diamide. Cobyrinate + 2 L-Glutamine + 2 ATP + 2 H2O <=> Cob(II)yrinate a,c diamide + 2 L-Glutamate + 2 ADP + 2 Orthophosphate (R05815, EC 6.3.5.11). Catalysed by cobyrinic acid a,c-diamide synthase: PSPTO_1709.

Cobalamin biosynthesis, aerobic, uroporphyrinogen III => precorrin 2 => cobyrinate a,c-diamide (module M00925, partly present):
Step 1: Uroporphyrinogen III => Precorrin 2. Reaction R03194 (cysG, cobA, PSPTO_0130), as in step 6 of module M00846.
Step 2: Precorrin 2 => Precorrin 3A. S-Adenosyl-L-methionine + Precorrin 2 <=> S-Adenosyl-L-homocysteine + Precorrin 3A + H+ (R03948, EC 2.1.1.130). Catalysed by precorrin-2/cobalt-factor-2 C20-methyltransferase: cobI.
Step 3: Precorrin 3A => Precorrin 3B. Precorrin 3A + Oxygen + NADH + H+ <=> Precorrin 3B + NAD+ + H2O (R05217, EC 1.14.13.83). Catalysed by precorrin-3B synthase: PSPTO_4877.
Step 4: Precorrin 3B => Precorrin 4. S-Adenosyl-L-methionine + Precorrin 3B <=> S-Adenosyl-L-homocysteine + Precorrin 4 (R05180, EC 2.1.1.131). Catalysed by cobalt-precorrin 5A hydrolase / cobalt-factor III methyltransferase / precorrin-3B C17-methyltransferase: PSPTO_4874.
Step 5: Precorrin 4 => Precorrin 5. S-Adenosyl-L-methionine + Precorrin 4 <=> S-Adenosyl-L-homocysteine + Precorrin 5 (R05181, EC 2.1.1.133). Catalysed by precorrin-4/cobalt-precorrin-4 C11-methyltransferase: cobM.
Step 6: Precorrin 5 => Precorrin 6X. Precorrin 6X + Acetate + S-Adenosyl-L-homocysteine <=> Precorrin 5 + S-Adenosyl-L-methionine + H2O (R05219, EC 2.1.1.152). Catalysed by precorrin-6A synthase: PSPTO_2709.
Step 7: Precorrin 6X => Precorrin 6Y. Precorrin 6Y + NADP+ <=> Precorrin 6X + NADPH + H+ (R05150, EC 1.3.1.54). Catalysed by precorrin-6A/cobalt-precorrin-6A reductase: PSPTO_4880.
Step 8: Precorrin 6Y => Precorrin 8X. 2 S-Adenosyl-L-methionine + Precorrin 6Y <=> 2 S-Adenosyl-L-homocysteine + Precorrin 8X + CO2 (R05149, EC 2.1.1.132). Catalysed by precorrin-6B C5,15-methyltransferase / cobalt-precorrin-6B C5,C15-methyltransferase: cobL.
Step 9: Precorrin 8X <=> Hydrogenobyrinate (R05177, EC 5.4.99.61). Catalysed by precorrin-8X/cobalt-precorrin-8 methylmutase: cobH.
Step 10: Hydrogenobyrinate => Hydrogenobyrinate a,c diamide. Hydrogenobyrinate + 2 L-Glutamine + 2 ATP + 2 H2O <=> Hydrogenobyrinate a,c diamide + 2 Orthophosphate + 2 L-Glutamate + 2 ADP (R05224, EC 6.3.5.9). Catalysed by cobyrinic acid a,c-diamide synthase: PSPTO_1709.
Step 11: Hydrogenobyrinate a,c diamide => Cob(II)yrinate a,c diamide. Hydrogenobyrinate a,c diamide + Cobalt ion + ATP + H2O <=> Cob(II)yrinate a,c diamide + Orthophosphate + ADP + H+ (R05227, EC 6.6.1.2). Catalysed by cobaltochelatase CobN: PSPTO_3149.

Riboflavin biosynthesis, fungi, GTP => riboflavin/FMN/FAD (module M00911, partly present):
Step 1: GTP => 2,5-Diamino-6-(5-phospho-D-ribosylamino)pyrimidin-4(3H)-one. Reaction R00425 (ribA, ribBA-1, ribBA-2), as in step 1 of module M00125.
Step 2: 2,5-Diamino-6-(5-phospho-D-ribosylamino)pyrimidin-4(3H)-one => 2,5-Diamino-6-(5-phospho-D-ribitylamino)pyrimidin-4(3H)-one. 2,5-Diamino-6-(5-phospho-D-ribosylamino)pyrimidin-4(3H)-one + NADH + H+ <=> 2,5-Diamino-6-(5-phospho-D-ribitylamino)pyrimidin-4(3H)-one + NAD+ (R09375, EC 1.1.1.302). Catalysed by 2,5-diamino-6-(ribosylamino)-4(3H)-pyrimidinone 5'-phosphate reductase: PSPTO_0835. Alternatively: 2,5-Diamino-6-(5-phospho-D-ribosylamino)pyrimidin-4(3H)-one + NADPH + H+ <=> 2,5-Diamino-6-(5-phospho-D-ribitylamino)pyrimidin-4(3H)-one + NADP+ (R09376, EC 1.1.1.302). Catalysed by 2,5-diamino-6-(ribosylamino)-4(3H)-pyrimidinone 5'-phosphate reductase: PSPTO_0835.
Step 3: 2,5-Diamino-6-(5-phospho-D-ribitylamino)pyrimidin-4(3H)-one => 5-Amino-6-(5'-phospho-D-ribitylamino)uracil. Reaction R09377. No gene is listed for this step.
Step 4: 5-Amino-6-(5'-phospho-D-ribitylamino)uracil => 5-Amino-6-(1-D-ribitylamino)uracil. Reaction R07280 (PSPTO_0221), as in step 4 of module M00125.
Step 5: New starting compound: D-Ribulose 5-phosphate => L-3,4-Dihydroxybutan-2-one 4-phosphate. Reaction R07281 (ribBA-1, ribBA-2), as in step 5 of module M00125.
Step 6: 5-Amino-6-(1-D-ribitylamino)uracil + L-3,4-Dihydroxybutan-2-one 4-phosphate => 6,7-Dimethyl-8-(D-ribityl)lumazine. Reaction R04457 (ribH-1, ribH-2), as in step 6 of module M00125.
Step 7: 6,7-Dimethyl-8-(D-ribityl)lumazine => Riboflavin. Reaction R00066 (ribE), as in step 7 of module M00125.
Step 8: Riboflavin => FMN. Reaction R00549 (ribF), as in step 8 of module M00125.
Step 9: FMN => FAD. Reaction R00161 (ribF), as in step 9 of module M00125.

Thiamine biosynthesis, prokaryotes, AIR (+ DXP/glycine) => TMP/TPP (module M00895, partly present):
Step 1: Sulfur-carrier protein => Adenylyl-[sulfur-carrier protein]. Reaction R07459. No gene is listed for this step.
Step 2: Adenylyl-[sulfur-carrier protein] => Thiocarboxy-[sulfur-carrier protein]. [Enzyme]-S-sulfanylcysteine + Adenylyl-[sulfur-carrier protein] + Reduced acceptor <=> AMP + Thiocarboxy-[sulfur-carrier protein] + [Enzyme]-cysteine + Acceptor (R07461, EC 2.8.1.4). Catalysed by tRNA uracil 4-sulfurtransferase: thiI (PSPTO_0360).
Step 3: New starting compound: Glycine => Iminoglycine. Glycine + Oxygen <=> Iminoglycine + Hydrogen peroxide (R07463, EC 1.4.3.19). Catalysed by glycine oxidase: PSPTO_0817.
Step 4: 1-Deoxy-D-xylulose 5-phosphate + Iminoglycine + Thiocarboxy-[sulfur-carrier protein] => 2-[(2R,5Z)-2-Carboxy-4-methylthiazol-5(2H)-ylidene]ethyl phosphate. 1-Deoxy-D-xylulose 5-phosphate + Iminoglycine + Thiocarboxy-[sulfur-carrier protein] <=> 2-[(2R,5Z)-2-Carboxy-4-methylthiazol-5(2H)-ylidene]ethyl phosphate + Sulfur-carrier protein + 2 H2O (R10247, EC 2.8.1.10). Catalysed by thiazole synthase: thiG (PSPTO_0434).
Step 5: 2-[(2R,5Z)-2-Carboxy-4-methylthiazol-5(2H)-ylidene]ethyl phosphate => 2-(2-Carboxy-4-methylthiazol-5-yl)ethyl phosphate. Reaction R09977. No gene is listed for this step.
Step 6: New starting compound: Aminoimidazole ribotide => 4-Amino-2-methyl-5-(phosphooxymethyl)pyrimidine. Aminoimidazole ribotide + S-Adenosyl-L-methionine <=> 4-Amino-2-methyl-5-(phosphooxymethyl)pyrimidine + 5'-Deoxyadenosine + L-Methionine + Formate + CO (R03472, EC 4.1.99.17). Catalysed by phosphomethylpyrimidine synthase: thiC (PSPTO_4976).
Step 7: 4-Amino-2-methyl-5-(phosphooxymethyl)pyrimidine => 4-Amino-5-hydroxymethyl-2-methylpyrimidine diphosphate. ATP + 4-Amino-2-methyl-5-(phosphooxymethyl)pyrimidine <=> ADP + 4-Amino-5-hydroxymethyl-2-methylpyrimidine diphosphate (R04509, EC 2.7.4.7). Catalysed by hydroxymethylpyrimidine/phosphomethylpyrimidine kinase: PSPTO_4798.
Step 8: 4-Amino-5-hydroxymethyl-2-methylpyrimidine diphosphate + 2-(2-Carboxy-4-methylthiazol-5-yl)ethyl phosphate => Thiamin monophosphate. 4-Amino-5-hydroxymethyl-2-methylpyrimidine diphosphate + 2-(2-Carboxy-4-methylthiazol-5-yl)ethyl phosphate <=> Thiamin monophosphate + Diphosphate + CO2 (R10712, EC 2.5.1.3). Catalysed by thiamine-phosphate pyrophosphorylase: thiE (PSPTO_4799).
Step 9: Thiamin monophosphate => Thiamin diphosphate. ATP + Thiamin monophosphate <=> ADP + Thiamin diphosphate (R00617, EC 2.7.4.16). Catalysed by thiamine-monophosphate kinase: thiL (PSPTO_0695).

De novo pyrimidine biosynthesis, glutamine (+ PRPP) => UMP (module M00051, partly present):
Step 1: L-Glutamine => Carbamoyl phosphate. 2 ATP + L-Glutamine + HCO3- + H2O <=> 2 ADP + Orthophosphate + L-Glutamate + Carbamoyl phosphate (R00575, EC 6.3.5.5). Catalysed by carbamoyl-phosphate synthase large subunit: carB (PSPTO_4501); carbamoyl-phosphate synthase small subunit: carA (PSPTO_4502).
Step 2: Carbamoyl phosphate => N-Carbamoyl-L-aspartate. Carbamoyl phosphate + L-Aspartate <=> Orthophosphate + N-Carbamoyl-L-aspartate (R01397, EC 2.1.3.2). Catalysed by aspartate carbamoyltransferase catalytic subunit: pyrB (PSPTO_5040).
Step 3: N-Carbamoyl-L-aspartate => (S)-Dihydroorotate. (S)-Dihydroorotate + H2O <=> N-Carbamoyl-L-aspartate (R01993, EC 3.5.2.3). Catalysed by dihydroorotase: PSPTO_4157, PSPTO_5041.
Step 4: (S)-Dihydroorotate => Orotate. (S)-Dihydroorotate + Quinone <=> Orotate + Hydroquinone (R01868, EC 1.3.5.2). Catalysed by dihydroorotate dehydrogenase: pyrD (PSPTO_2309).
Step 5: Orotate + 5-Phospho-alpha-D-ribose 1-diphosphate => Orotidine 5'-phosphate. Orotidine 5'-phosphate + Diphosphate <=> Orotate + 5-Phospho-alpha-D-ribose 1-diphosphate (R01870, EC 2.4.2.10). Catalysed by orotate phosphoribosyltransferase: pyrE (PSPTO_0080).
Step 6: Orotidine 5'-phosphate => UMP. Orotidine 5'-phosphate <=> UMP + CO2 (R00965, EC 4.1.1.23). Catalysed by orotidine-5'-phosphate decarboxylase: pyrF (PSPTO_2028).

Pantothenate biosynthesis, valine/L-aspartate => pantothenate (module M00119, partly present):
Step 1: L-Valine <=> 3-Methyl-2-oxobutanoic acid. L-Valine + 2-Oxoglutarate <=> 3-Methyl-2-oxobutanoic acid + L-Glutamate (R01214, EC 2.6.1.42). Catalysed by branched-chain amino acid aminotransferase: ilvE (PSPTO_1332).
Step 2: 3-Methyl-2-oxobutanoic acid => 2-Dehydropantoate. 5,10-Methylenetetrahydrofolate + 3-Methyl-2-oxobutanoic acid + H2O <=> Tetrahydrofolate + 2-Dehydropantoate (R01226, EC 2.1.2.11). Catalysed by 3-methyl-2-oxobutanoate hydroxymethyltransferase: panB (PSPTO_0961).
Step 3: 2-Dehydropantoate => (R)-Pantoate. (R)-Pantoate + NADP+ <=> 2-Dehydropantoate + NADPH + H+ (R02472, EC 1.1.1.169). Catalysed by 2-dehydropantoate 2-reductase: panE-1 (PSPTO_2276), panE-2 (PSPTO_4394).
Step 4: New starting compound: L-Aspartate => beta-Alanine. Reaction R00489. No gene is listed for this step.
Step 5: (R)-Pantoate + beta-Alanine => Pantothenate. ATP + (R)-Pantoate + beta-Alanine <=> AMP + Diphosphate + Pantothenate (R02473, EC 6.3.2.1). Catalysed by pantoate--beta-alanine ligase: panC (PSPTO_0960).

C1-unit interconversion, prokaryotes (module M00140, partly present):
Step 1: Tetrahydrofolate => 5,10-Methylenetetrahydrofolate. 5,10-Methylenetetrahydrofolate + Glycine + H2O <=> Tetrahydrofolate + L-Serine (R00945, EC 2.1.2.1). Catalysed by glycine hydroxymethyltransferase: glyA-1 (PSPTO_0461), PSPTO_2427, glyA-2 (PSPTO_4632).
Step 2: 5,10-Methylenetetrahydrofolate <=> 5,10-Methenyltetrahydrofolate. 5,10-Methylenetetrahydrofolate + NADP+ <=> 5,10-Methenyltetrahydrofolate + NADPH (R01220, EC 1.5.1.5). Catalysed by methylenetetrahydrofolate dehydrogenase (NADP+) / methenyltetrahydrofolate cyclohydrolase: folD-1 (PSPTO_2453), folD-2 (PSPTO_3733).
Step 3: 5,10-Methenyltetrahydrofolate <=> 10-Formyltetrahydrofolate. 5,10-Methenyltetrahydrofolate + H2O <=> 10-Formyltetrahydrofolate + H+ (R01655, EC 3.5.4.9). Catalysed by methylenetetrahydrofolate dehydrogenase (NADP+) / methenyltetrahydrofolate cyclohydrolase: folD-1, folD-2.
Step 4: 10-Formyltetrahydrofolate => Tetrahydrofolate. Reaction R00943. No gene is listed for this step.

Further reactions:
- 1,4-Dihydroxy-2-naphthoyl-CoA => 1,4-Dihydroxy-2-naphthoate. 1,4-Dihydroxy-2-naphthoyl-CoA + H2O <=> 1,4-Dihydroxy-2-naphthoate + CoA (R07262, EC 3.1.2.28). Catalysed by 1,4-dihydroxy-2-naphthoyl-CoA hydrolase: PSPTO_2216.
- Demethylmenaquinol => Menaquinol. Demethylmenaquinol + S-Adenosyl-L-methionine <=> Menaquinol + S-Adenosyl-L-homocysteine (R09736, EC 2.1.1.163). Catalysed by demethylmenaquinone methyltransferase / 2-methoxy-6-polyprenyl-1,4-benzoquinol methylase: ubiE.
- Coproporphyrin III => Fe-coproporphyrin III. Fe-coproporphyrin III + 2 H+ <=> Coproporphyrin III + Fe2+ (R11329, EC 4.99.1.9). Catalysed by protoporphyrin/coproporphyrin ferrochelatase: hemH.
- D-Glucose 1-phosphate => UDP-glucose. UTP + D-Glucose 1-phosphate <=> Diphosphate + UDP-glucose (R00289, EC 2.7.7.9). Catalysed by UTP--glucose-1-phosphate uridylyltransferase: galU (PSPTO_3113).
- UDP-glucose => UDP-glucuronate. UDP-glucose + H2O + 2 NAD+ <=> UDP-glucuronate + 2 NADH + 2 H+ (R00286, EC 1.1.1.22). Catalysed by UDPglucose 6-dehydrogenase: PSPTO_2891, PSPTO_5585.
- L-Gulonate => L-Gulono-1,4-lactone. L-Gulono-1,4-lactone + H2O <=> L-Gulonate (R02933, EC 3.1.1.17). Catalysed by gluconolactonase: gnl (PSPTO_1345), PSPTO_2470.
- 3-Aminopropanal => beta-Alanine. 3-Aminopropanal + NAD+ + H2O <=> beta-Alanine + NADH + H+ (R00904, EC 1.2.1.3). Catalysed by aldehyde dehydrogenase (NAD+): PSPTO_1881, pcD (PSPTO_1891), PSPTO_3644.
- 8-Amino-7-(carboxyamino)nonanoate => Dethiobiotin. 8-Amino-7-(carboxyamino)nonanoate + ATP <=> Dethiobiotin + ADP + Orthophosphate (R12934, EC 6.3.3.3). Catalysed by dethiobiotin synthetase: bioD.
- Chorismate => 4-Amino-4-deoxychorismate. Chorismate + L-Glutamine <=> 4-Amino-4-deoxychorismate + L-Glutamate (R01716, EC 2.6.1.85). Catalysed by para-aminobenzoate synthetase component I: pabB (PSPTO_2282).
- 4-Amino-4-deoxychorismate => 4-Aminobenzoate. 4-Amino-4-deoxychorismate <=> 4-Aminobenzoate + Pyruvate (R05553, EC 4.1.3.38). Catalysed by 4-amino-4-deoxychorismate lyase: pabC (PSPTO_3829).
- Phylloquinone => Phylloquinol. Phylloquinone + NADH + H+ <=> Phylloquinol + NAD+ (R03816, EC 1.6.5.2). Catalysed by NAD(P)H dehydrogenase (quinone): PSPTO_1730; NAD(P)H dehydrogenase (quinone): wrbA (PSPTO_1686); NAD(P)H dehydrogenase (quinone): PSPTO_2507.
- Heme => Heme O. Heme + H2O + trans,trans-Farnesyl diphosphate <=> Heme O + Diphosphate (R07411, EC 2.5.1.141). Catalysed by heme o synthase: cyoE (PSPTO_1329).
- GTP => 7,8-Dihydroneopterin 3'-triphosphate. GTP + H2O <=> 7,8-Dihydroneopterin 3'-triphosphate + Formate (R00424, EC 3.5.4.16). Catalysed by GTP cyclohydrolase IA: folE-1, folE-2; GTP cyclohydrolase IB: PSPTO_2578.
- 7,8-Dihydroneopterin 3'-triphosphate => 6-Pyruvoyltetrahydropterin. 7,8-Dihydroneopterin 3'-triphosphate <=> 6-Pyruvoyltetrahydropterin + Triphosphate (R04286, EC 4.2.3.12). Catalysed by 6-pyruvoyltetrahydropterin/6-carboxytetrahydropterin synthase: PSPTO_3430.
- 4-Methyl-5-(2-phosphooxyethyl)thiazole + 4-Amino-5-hydroxymethyl-2-methylpyrimidine diphosphate => Thiamin monophosphate. 4-Amino-5-hydroxymethyl-2-methylpyrimidine diphosphate + 4-Methyl-5-(2-phosphooxyethyl)thiazole <=> Diphosphate + Thiamin monophosphate (R03223, EC 2.5.1.3). Catalysed by thiamine-phosphate pyrophosphorylase: thiE.
- Menaquinone => Menaquinol. Menaquinone + H+ + NADH <=> Menaquinol + NAD+ (R02964, EC 1.6.5.2). Catalysed by NAD(P)H dehydrogenase (quinone): PSPTO_1730; NAD(P)H dehydrogenase (quinone): wrbA; NAD(P)H dehydrogenase (quinone): PSPTO_2507.
- NAD+ => NADP+. ATP + NAD+ <=> ADP + NADP+ (R00104, EC 2.7.1.23). Catalysed by NAD+ kinase: ppnK (PSPTO_3793).
- Dihydrofolate <=> Folate. Dihydrofolate + NAD+ <=> Folate + NADH + H+ (R02235, EC 1.5.1.3). Catalysed by dihydrofolate reductase: folA.
- Folate => Tetrahydrofolate. Tetrahydrofolate + 2 NAD+ <=> Folate + 2 NADH + 2 H+ (R00937, EC 1.5.1.3). Catalysed by dihydrofolate reductase: folA.
- Tetrahydrofolate <=> THF-L-glutamate. ATP + Tetrahydrofolate + L-Glutamate <=> ADP + Orthophosphate + THF-L-glutamate (R00942, EC 6.3.2.17). Catalysed by dihydrofolate synthase / folylpolyglutamate synthase: folC.
- Folate => Tetrahydrofolate. Tetrahydrofolate + 2 NADP+ <=> Folate + 2 NADPH + 2 H+ (R00940, EC 1.5.1.3). Catalysed by dihydrofolate reductase: folA.
- Dihydrofolate <=> Folate. Dihydrofolate + NADP+ <=> Folate + NADPH + H+ (R02236, EC 1.5.1.3). Catalysed by dihydrofolate reductase: folA.
- UDP-glucuronate <=> UDP-D-galacturonate (R01385, EC 5.1.3.6). Catalysed by UDP-glucuronate 4-epimerase: PSPTO_5586.
- 4-Amino-5-hydroxymethyl-2-methylpyrimidine => 4-Amino-2-methyl-5-(phosphooxymethyl)pyrimidine. ATP + 4-Amino-5-hydroxymethyl-2-methylpyrimidine <=> ADP + 4-Amino-2-methyl-5-(phosphooxymethyl)pyrimidine (R03471, EC 2.7.1.49). Catalysed by hydroxymethylpyrimidine/phosphomethylpyrimidine kinase: PSPTO_4798.
- Enzyme N6-(dihydrolipoyl)lysine <=> Enzyme N6-(lipoyl)lysine. Enzyme N6-(dihydrolipoyl)lysine + NAD+ <=> Enzyme N6-(lipoyl)lysine + NADH + H+ (R07618, EC 1.8.1.4). Catalysed by dihydrolipoyl dehydrogenase: lpdA (PSPTO_2201).
- Pyridoxal <=> Pyridoxal phosphate. ATP + Pyridoxal <=> ADP + Pyridoxal phosphate (R00174, EC 2.7.1.35). Catalysed by pyridoxine kinase: pdxY (PSPTO_5521).
- L-Methionine => S-Adenosyl-L-methionine. Orthophosphate + Diphosphate + S-Adenosyl-L-methionine <=> ATP + L-Methionine + H2O (R00177, EC 2.5.1.6). Catalysed by S-adenosylmethionine synthetase: metK (PSPTO_0383).
- Nicotinamide => Nicotinate. Nicotinamide + H2O <=> Nicotinate + Ammonia (R01268, EC 3.5.1.19). Catalysed by nicotinamidase/pyrazinamidase: pncA (PSPTO_3295).
- Nicotinate => Nicotinate D-ribonucleotide. Nicotinate D-ribonucleotide + Diphosphate + ADP + Orthophosphate <=> Nicotinate + 5-Phospho-alpha-D-ribose 1-diphosphate + ATP + H2O + H+ (R01724, EC 6.3.4.21). Catalysed by nicotinate phosphoribosyltransferase: pncB (PSPTO_4921).
- Cob(I)alamin => Cobamide coenzyme. ATP + Cob(I)alamin <=> Triphosphate + Cobamide coenzyme (R01492, EC 2.5.1.17). Catalysed by cob(I)alamin adenosyltransferase: PSPTO_4396; cob(I)alamin adenosyltransferase: cobO.
- Pyridoxine <=> Pyridoxine phosphate. ATP + Pyridoxine <=> ADP + Pyridoxine phosphate (R01909, EC 2.7.1.35). Catalysed by pyridoxine kinase: pdxY.
- 3-(4-Hydroxyphenyl)pyruvate => Homogentisate. 3-(4-Hydroxyphenyl)pyruvate + Oxygen <=> Homogentisate + CO2 (R02521, EC 1.13.11.27). Catalysed by 4-hydroxyphenylpyruvate dioxygenase: hppD (PSPTO_3553).
- L-Cysteine => [Enzyme]-S-sulfanylcysteine. [Enzyme]-cysteine + L-Cysteine <=> [Enzyme]-S-sulfanylcysteine + L-Alanine (R07460, EC 2.8.1.7). Catalysed by cysteine desulfurase: iscS-1 (PSPTO_0272), iscS-2 (PSPTO_1423), iscS-3 (PSPTO_3438).
- Reduced FMN => Dimethylbenzimidazole. Reduced FMN + Oxygen <=> Dimethylbenzimidazole + D-Erythrose 4-phosphate + H2O (R09083, EC 1.13.11.79). Catalysed by 5,6-dimethylbenzimidazole synthase: PSPTO_1710.
- 7,8-Dihydrobiopterin => Tetrahydrobiopterin. Tetrahydrobiopterin + NADP+ <=> 7,8-Dihydrobiopterin + NADPH + H+ (R11765, EC 1.5.1.3). Catalysed by dihydrofolate reductase: folA.
- THF-polyglutamate <=> THF-polyglutamate. ATP + THF-polyglutamate(n) + L-Glutamate <=> ADP + Orthophosphate + THF-polyglutamate(n+1) (R04241, EC 6.3.2.17). Catalysed by dihydrofolate synthase / folylpolyglutamate synthase: folC.

Modules complete in this genome:
- Riboflavin biosynthesis, plants and bacteria, GTP => riboflavin/FMN/FAD (M00125)
- Tetrahydrofolate biosynthesis, GTP => THF (M00126)
- Adenine ribonucleotide biosynthesis, IMP => ADP,ATP (M00049)
- Pyrimidine ribonucleotide biosynthesis, UMP => UDP/UTP,CDP/CTP (M00052)
- NAD biosynthesis, aspartate => quinolinate => NAD (M00115)
- Ubiquinone biosynthesis, prokaryotes, chorismate (+ polyprenyl-PP) => ubiquinol (M00117)
- Glutathione biosynthesis, glutamate => glutathione (M00118)
- Coenzyme A biosynthesis, pantothenate => CoA (M00120)
- Heme biosynthesis, plants and bacteria, glutamate => heme (M00121)
- Cobalamin biosynthesis, cobyrinate a,c-diamide => cobalamin (M00122)
- Biotin biosynthesis, pimeloyl-ACP/CoA => biotin (M00123)
- Pyridoxal phosphate biosynthesis, erythrose-4P => pyridoxal-P (M00124)
- Pimeloyl-ACP biosynthesis, BioC-BioH pathway, malonyl-ACP => pimeloyl-ACP (M00572)
- Siroheme biosynthesis, glutamyl-tRNA => siroheme (M00846)
- Lipoic acid biosynthesis, plants and bacteria, octanoyl-ACP => dihydrolipoyl-E2/H (M00881)
- Molybdenum cofactor biosynthesis, GTP => molybdenum cofactor (M00880)
